One subsystem of Arabidopsis_Metabolism (HAHerrmann/CBM_Matlab), a genome-scale metabolic model of Arabidopsis thaliana: 19 reactions and 24 genes.

- Oxaloacetate + NADPH -> NADP+ + Malate in the cytosol. Mal dehydrogenase (EC 1.1.1.82), encoded by AT5G58330.
- H+, proton + NADP+ + Malate -> NADPH + Pyruvate + CO2, carbon dioxide in the cytosol. Mal dehydrogenase (EC 1.1.1.40), encoded by 4*(NADP-ME1 or NADP-ME2 or NADP-ME3).
- H+, proton + Oxaloacetate + NADPH -> NADP+ + Malate in the mitochondrion. Mal dehydrogenase (EC 1.1.1.82), encoded by AT5G58330.
- Isocitrate + NADP+ -> NADPH + CO2, carbon dioxide + alpha-Ketoglutarate, 2-Oxoglutarate in the mitochondrion. iCit dehydrogenase (EC 1.1.1.42), encoded by AT5G14590.
- ATP + Orthophosphate + Pyruvate <-> Phosphoenolpyruvate + 2 H+, proton + Diphosphate, Pyrophosphate + Adenosine 5-phosphate in the chloroplast. Pyr phosphate dikinase (EC 2.7.9.1), encoded by PPDK.
- NAD+ + Malate <-> Oxaloacetate + H+, proton + NADH in the chloroplast. Mal dehydrogenase (EC 1.1.1.37), encoded by mMDH1 or MDH or PMDH1 or c-NAD-MDH1 or PMDH2.
- Oxaloacetate + H+, proton + NADPH -> Malate + NADP+ in the chloroplast. Mal dehydrogenase (EC 1.1.1.82), encoded by AT5G58330.
- Malate + NADP+ -> NADPH + CO2, carbon dioxide + Pyruvate in the chloroplast. Mal dehydrogenase (EC 1.1.1.40), encoded by 4*(NADP-ME2 or NADP-ME3 or NADP-ME4).
- Oxaloacetate + H2O, water + Acetyl-Coenzyme A -> Citrate + CoA + H+, proton in the chloroplast. Cit synthase (EC 2.3.3.1), encoded by ATCS.
- Citrate -> H2O, water + cis-Aconitate in the chloroplast. Aconitase dehydration (EC 4.2.1.3), encoded by ACO3 or ACO2.
- H2O, water + cis-Aconitate -> Isocitrate in the chloroplast. Aconitase hydration (EC 4.2.1.3), encoded by ACO3 or ACO2.
- NADP+ + Isocitrate -> NADPH + alpha-Ketoglutarate, 2-Oxoglutarate + CO2, carbon dioxide in the chloroplast. iCit dehydrogenase (EC 1.1.1.42), encoded by cICDH or AT5G14590 or ICDH.
- Oxaloacetate + H2O, water + Acetyl-Coenzyme A -> H+, proton + CoA + Citrate in the cytosol. Cit synthase (EC 2.3.3.1), encoded by CSY2 or CSY3.
- Citrate -> H2O, water + cis-Aconitate in the cytosol. Aconitase dehydration (EC 4.2.1.3), encoded by ACO1 or ACO3 or ACO2.
- H2O, water + cis-Aconitate -> Isocitrate in the cytosol. Aconitase hydration (EC 4.2.1.3), encoded by ACO1 or ACO3 or ACO2.
- H+, proton + NAD+ + Isocitrate -> NADH + alpha-Ketoglutarate, 2-Oxoglutarate + CO2, carbon dioxide in the cytosol. iCit dehydrogenase (EC 1.1.1.41), encoded by IDH-IV.
- H+, proton + NADP+ + Isocitrate -> NADPH + alpha-Ketoglutarate, 2-Oxoglutarate + CO2, carbon dioxide in the cytosol. iCit dehydrogenase (EC 1.1.1.42), encoded by cICDH.
- Isocitrate -> Glyoxylate + Succinate in the cytosol. iCit lyase (EC 4.1.3.1), encoded by ICL.
- Glyoxylate + H2O, water + Acetyl-Coenzyme A -> H+, proton + CoA + Malate in the cytosol. Mal synthase (EC 2.3.3.9), encoded by MLS.

Subsystem: pyruvate metabolism